Exchange and demand reactions in Gardnerella vaginalis HMP9231
Subsystem of 1009464.3 (emmamglass/PATHGENN), a genome-scale metabolic model of Gardnerella vaginalis HMP9231. It holds 44 reactions.

Boundary reactions, extracellular, both ways: Co3+; 3MOP; Fe2+; Mg; 4MOP; TPP; Ca2+; Squalene 2,3-oxide; FADH2; Na+; Tetrathionate; Dethiobiotin; L-Histidine; K+; fe3; Manganese(IV) oxide; methymenaquinol 7; H+; Phosphate; L-Alanine; L-Arginine; L-Asparagine; L-Aspartate; L-Cysteine; L-Glutamine; L-Glutamate; Glycine; L-Isoleucine; L-Leucine; L-Lysine; L-Methionine; L-Phenylalanine; L-Proline; L-Serine; L-Threonine; L-Tryptophan; L-Tyrosine; L-Valine; D-Glucose; Co2+; Mn2+; Cl-; Histidine.
Boundary reactions, cytosol, leaves the system: Biomass.